Pathway: Arginine biosynthesis - Mycoplasmoides pneumoniae M129
KEGG pathway mpn00220
Organism: Mycoplasmoides pneumoniae M129 (Prokaryotes > Bacteria > Mycoplasmatota > Mycoplasmoides)
Genes are placed on KEGG's reference pathway by orthology. The organism may not use every step.
Class: Metabolism > Amino acid metabolism

[Reactions]
Carbamoyl phosphate => L-Citrulline. Carbamoyl phosphate + L-Ornithine <=> Orthophosphate + L-Citrulline (R01398, EC 2.1.3.3). Catalysed by ornithine carbamoyltransferase: argI (MPN_306).
Ammonia <=> Carbamoyl phosphate. ATP + Ammonia + HCO3- <=> ADP + Carbamoyl phosphate + H2O (R00150, EC 2.7.2.2). Catalysed by carbamate kinase: arcC (MPN_307).
L-Arginine <=> L-Citrulline. L-Arginine + H2O <=> L-Citrulline + Ammonia (R00552, EC 3.5.3.6). Catalysed by arginine deiminase: arcA (MPN_560).
